tetrahydromethanopterin biosynthesis in an organism or community that the file does not name
Subsystem of C_acetobutylicum (DriesClose/Validation-PaRMMoSaHN), a genome-scale metabolic model of an organism or community that the file does not name. It holds 4 reactions and 2 genes.

1. 2-amino-4-hydroxy-6-(D-erythro-1,2,3-trihydroxypropyl)-7,8-dihydropteridine glycolaldehyde-lyase (rxn02504_c0), EC 4.1.2.25
   Dihydroneopterin -> Glycolaldehyde + 6-hydroxymethyl dihydropterin  (cytosol)
   Genes: BCPNCO_14965

2. ATP:2-amino-4-hydroxy-6-hydroxymethyl-7,8-dihydropteridine 6'-pyrophosphotransferase (rxn02503_c0), EC 2.7.6.3
   ATP + 6-hydroxymethyl dihydropterin -> H+ + AMP + 2-Amino-4-hydroxy-6-hydroxymethyl-7-8-dihydropteridinediphosphate  (cytosol)
   Genes: BCPNCO_14965

3. 2-amino-4-hydroxy-6-hydroxymethyldihydropteridine diphosphokinase (rxn45543_c0), EC 2.7.6.3
   ATP + 2-amino-6-[1-hydroxyethyl]-7-methyl-7,8-dihydropterin -> 2 H+ + AMP + [1-(2-amino-7-methyl-4-oxo-7,8-dihydro-3H-pteridin-6-yl)]ethyl diphosphate  (cytosol)
   Genes: BCPNCO_14965

4. 7,8-dihydropterin-6-yl-methyl-4-(?-D-ribofuranosyl)aminobenzene 5'-phosphate synthase (rxn46822_c0), EC 2.5.1.105
   [1-(2-amino-7-methyl-4-oxo-7,8-dihydro-3H-pteridin-6-yl)]ethyl diphosphate + (1S)-1-(4-aminophenyl)-1,4-anhydro-5-O-phosphonato-D-ribitol -> PPi + [1-(2-amino-7-methyl-4-oxo-7,8-dihydro-3H-pteridin-6-yl)]ethyl-4-(beta-D-ribofuranosyl)aminobenzene 5'-phosphate  (cytosol)
   Genes: BCPNCO_18060